One subsystem of iCN718 strain model 470.2675, a genome-scale metabolic model of Acinetobacter baumannii strain 470.2675: 3 reactions.

1. L-glutamine transport via diffusion
   L-Glutamine [extracellular space] -> L-Glutamine [cytosol]

2. L-glutamine transport via ABC system, EC 3.6.3.21
   ATP C10H12N5O13P3 [cytosol] + L-Glutamine [extracellular space] + H2O [cytosol] -> ADP C10H12N5O10P2 [cytosol] + L-Glutamine [cytosol] + H+ [cytosol] + Phosphate [cytosol]

3. L glutamine reversible transport via proton symport
   L-Glutamine [extracellular space] + H+ [extracellular space] -> L-Glutamine [cytosol] + H+ [cytosol]

Subsystem: GLN transport